Lysosome - Rhizobium sp. Y9
KEGG pathway rhiy04142
Organism: Rhizobium sp. Y9 (Prokaryotes > Bacteria > Alphaproteobacteria > Rhizobium)
Projected from a reference pathway through KEGG orthologs, so not all of it need apply to this organism.
Only part of this genome's gene assignments is listed here.
Class: Cellular Processes > Transport and catabolism

Genes
- BLX90_05295: beta-mannosidase [K01192; EC 3.2.1.25]
- BLX90_10470: beta-N-acetylhexosaminidase [K12373; EC 3.2.1.52]
